Nucleotide Salvage Pathway in an organism or community that the file does not name
Subsystem of ZS_bin_21_pep (JianfengLiu1/Biohydrogen_GEMs_iMeta), a genome-scale metabolic model of an organism or community that the file does not name. It holds 65 reactions and 27 genes.
The model file names no subsystems; reactions are grouped by the subsystem or pathway that their identifiers have in BiGG, VMH, KEGG or MetaCyc, so a group may be only a fragment of its pathway.

- AMP + ATP <=> 2 ADP in the cytosol. Adenylate kinase (EC 2.7.4.3), encoded by ZS_bin_21_GM000761.
- AMP + GTP <=> ADP + GDP in the cytosol. Adentylate kinase (GTP) (EC 2.7.4.10, 2.7.4.4), encoded by ZS_bin_21_GM000761.
- ADPribose + H2O => AMP + 2 H+ + Alpha-D-Ribose 5-phosphate in the cytosol. ADPribose diphosphatase (EC 3.6.1.13), encoded by ZS_bin_21_GM000277.
- ATP + H2O + H+ => ITP + Ammonium in the cytosol. ATP amine hydrolysis (spontaneous) (EC 3.5.4.17, 3.5.4.18), spontaneous (no gene).
- AMP + ITP <=> ADP + IDP in the cytosol. Adentylate kinase (ITP), encoded by ZS_bin_21_GM000761.
- H2O + ITP => H+ + IMP + Diphosphate in the cytosol. Nucleoside triphosphate pyrophosphorylase (itp) (EC 3.6.1.-, 3.6.1.8, 3.6.1.9), encoded by ZS_bin_21_GM000570.
- Cytosine + H2O + H+ => Ammonium + Uracil in the cytosol. Cytosine deaminase (EC 3.5.4.1), encoded by ZS_bin_21_GM001003.
- Deoxyuridine + Phosphate <=> 2-Deoxy-D-ribose 1-phosphate + Uracil in the cytosol. Deoxyuridine phosphorylase (EC 2.4.2.1, 2.4.2.2, 2.4.2.3, 2.4.2.4), encoded by ZS_bin_21_GM000406 or ZS_bin_21_GM000447.
- Deoxyadenosine + Phosphate <=> 2-Deoxy-D-ribose 1-phosphate + Adenine in the cytosol. Purine-nucleoside phosphorylase (Deoxyadenosine) (EC 2.4.2.1), encoded by ZS_bin_21_GM000406.
- Deoxyguanosine + Phosphate <=> 2-Deoxy-D-ribose 1-phosphate + Guanine in the cytosol. Purine-nucleoside phosphorylase (Deoxyguanosine) (EC 2.4.2.1, 2.4.2.4), encoded by ZS_bin_21_GM000406.
- Deoxyinosine + Phosphate <=> 2-Deoxy-D-ribose 1-phosphate + Hypoxanthine in the cytosol. Purine-nucleoside phosphorylase (Deoxyinosine) (EC 2.4.2.1, 2.4.2.4), encoded by ZS_bin_21_GM000406.
- Phosphate + Thymidine <=> 2-Deoxy-D-ribose 1-phosphate + Thymine in the cytosol. Thymidine phosphorylase (EC 2.4.2.2, 2.4.2.4), encoded by ZS_bin_21_GM000447.
- Hypoxanthine + 5-Phospho-alpha-D-ribose 1-diphosphate => IMP + Diphosphate in the cytosol. Hypoxanthine phosphoribosyltransferase (Hypoxanthine) (EC 2.4.2.8), encoded by ZS_bin_21_GM000278.
- Inosine + Phosphate <=> Hypoxanthine + Alpha-D-Ribose 1-phosphate in the cytosol. Purine-nucleoside phosphorylase (Inosine) (EC 2.4.2.1, 2.4.2.15), encoded by ZS_bin_21_GM000406.
- Adenosine + Phosphate <=> Adenine + Alpha-D-Ribose 1-phosphate in the cytosol. Purine-nucleoside phosphorylase (Adenosine) (EC 2.4.2.1), encoded by ZS_bin_21_GM000406.
- Adenine + 5-Phospho-alpha-D-ribose 1-diphosphate => AMP + Diphosphate in the cytosol. Adenine phosphoribosyltransferase (EC 2.4.2.7, 2.4.2.8), encoded by ZS_bin_21_GM000274 or ZS_bin_21_GM000278.
- Guanosine + Phosphate <=> Guanine + Alpha-D-Ribose 1-phosphate in the cytosol. Purine-nucleoside phosphorylase (Guanosine) (EC 2.4.2.1, 2.4.2.15), encoded by ZS_bin_21_GM000406.
- Guanine + 5-Phospho-alpha-D-ribose 1-diphosphate => GMP + Diphosphate in the cytosol. Guanine phosphoribosyltransferase (EC 2.4.2.22, 2.4.2.7, 2.4.2.8), encoded by ZS_bin_21_GM000274 or ZS_bin_21_GM000278.
- ATP + GMP <=> ADP + GDP in the cytosol. Guanylate kinase (GMP:ATP) (EC 2.7.4.8), encoded by ZS_bin_21_GM000156.
- GMP + H2O => Guanosine + Phosphate in the cytosol. 5'-nucleotidase (GMP) (EC 3.1.3.5), encoded by ZS_bin_21_GM000023 or ZS_bin_21_GM000336.
- Phosphate + Xanthosine <=> Alpha-D-Ribose 1-phosphate + Xanthine in the cytosol. Purine-nucleoside phosphorylase (Xanthosine) (EC 2.4.2.-, 2.4.2.1), encoded by ZS_bin_21_GM000406.
- Phosphate + Uridine <=> Alpha-D-Ribose 1-phosphate + Uracil in the cytosol. Pyrimidine-nucleoside phosphorylase (uracil) (EC 2.4.2.2, 2.4.2.3), encoded by ZS_bin_21_GM000221 or ZS_bin_21_GM000447.
- 5-Phospho-alpha-D-ribose 1-diphosphate + Uracil => Diphosphate + UMP in the cytosol. Uracil phosphoribosyltransferase (EC 2.4.2.9), encoded by ZS_bin_21_GM001085.
- H2O + UMP => Phosphate + Uridine in the cytosol. 5'-nucleotidase (UMP) (EC 3.1.3.5), encoded by ZS_bin_21_GM000023 or ZS_bin_21_GM000336 or ZS_bin_21_GM000797.
- ATP + Uridine => ADP + H+ + UMP in the cytosol. Uridine kinase  ATPUridine (EC 2.7.1.213, 2.7.1.48), encoded by ZS_bin_21_GM000497.
- ATP + UMP <=> ADP + UDP in the cytosol. UMP kinase (EC 2.7.4.14, 2.7.4.22, 2.7.4.4), encoded by ZS_bin_21_GM000468 or ZS_bin_21_GM000883.
- GTP + Uridine => GDP + H+ + UMP in the cytosol. Uridine kinase (GTP:Uridine) (EC 2.7.1.48), encoded by ZS_bin_21_GM000497.
- 5-Phospho-alpha-D-ribose 1-diphosphate + Xanthine => Diphosphate + Xanthosine 5'-phosphate in the cytosol. Xanthine phosphoribosyltransferase (EC 2.4.2.22, 2.4.2.8), encoded by ZS_bin_21_GM000278.
- H2O + Xanthosine 5'-phosphate => Phosphate + Xanthosine in the cytosol. 5'-nucleotidase (XMP) (EC 3.1.3.5), encoded by ZS_bin_21_GM000336.
- H2O + Xanthosine => D-Ribose + Xanthine in the cytosol. Xanthosine hydrolase (EC 3.2.2.1), encoded by ZS_bin_21_GM000371.
- ATP + CMP <=> ADP + CDP in the cytosol. Cytidylate kinase (CMP) (EC 2.7.4.14, 2.7.4.25), encoded by ZS_bin_21_GM000468.
- CDP + Reduced thioredoxin => DCDP + H2O + Oxidized thioredoxin in the cytosol. Ribonucleoside-diphosphate reductase (CDP) (EC 1.17.4.1), no gene assigned.
- ATP + DCMP <=> ADP + DCDP in the cytosol. Cytidylate kinase (dCMP) (EC 2.7.4.13, 2.7.4.14, 2.7.4.25), encoded by ZS_bin_21_GM000468.
- ATP + DCDP <=> ADP + DCTP in the cytosol. Nucleoside-diphosphate kinase (ATP:dCDP) (EC 2.7.4.6), no gene assigned.
- ATP + DAMP <=> ADP + DADP in the cytosol. Deoxyadenylate kinase (EC 2.7.4.11, 2.7.4.13, 2.7.4.3), encoded by ZS_bin_21_GM000761.
- DATP + H2O + H+ => DITP(4-) + Ammonium in the cytosol. DATP amine hydrolysis (spontaneous), spontaneous (no gene).
- DITP(4-) + H2O => DIMP C10H12N4O7P + H+ + Diphosphate in the cytosol. Nucleoside triphosphate pyrophosphorylase (ditp) (EC 3.6.1.-, 3.6.1.66), encoded by ZS_bin_21_GM000570.
- DIMP C10H12N4O7P + H2O => Deoxyinosine + Phosphate in the cytosol. 5'-nucleotidase (dIMP), encoded by ZS_bin_21_GM000330.
- ATP + DGMP <=> ADP + DGDP in the cytosol. Deoxyguanylate kinase (dGMP:ATP) (EC 2.7.4.12, 2.7.4.13, 2.7.4.8), encoded by ZS_bin_21_GM000156.
- 2 GTP => Cyclic diguanosine monophosphate + 2 Diphosphate in the cytosol. Diguanylate cyclase, encoded by ZS_bin_21_GM000508 or ZS_bin_21_GM000591.
- ATP + DTMP <=> ADP + DTDP in the cytosol. DTMP kinase (EC 2.7.4.12, 2.7.4.13, 2.7.4.9), encoded by ZS_bin_21_GM000933.
- GTP + H2O + H+ => Ammonium + XTP in the cytosol. GTP amine hydrolysis (spontaneous), spontaneous (no gene).
- H2O + XTP => H+ + Diphosphate + Xanthosine 5'-phosphate in the cytosol. Nucleoside triphosphate pyrophosphorylase (xtp) (EC 3.6.1.-, 3.6.1.66), encoded by ZS_bin_21_GM000570.
- GTP => 3',5'-Cyclic GMP + Diphosphate in the cytosol. Guanylate cyclase (EC 4.6.1.1, 4.6.1.2), encoded by ZS_bin_21_GM000591.
- 3',5'-Cyclic GMP + H2O => GMP + H+ in the cytosol. 3',5'-cyclic-nucleotide phosphodiesterase (EC 3.1.4.17, 3.1.4.35), encoded by ZS_bin_21_GM000717.
- 5-Phosphoguanylyl(3->5)guanosine + H2O => 2 GMP + H+ in the cytosol. Linear diguanylate phosphodiesterase, no gene assigned.
- ATP + H+ + Nicotinate D-ribonucleotide <=> Deamino-NAD+ + Diphosphate in the cytosol. Nicotinate-nucleotide adenylyltransferase (EC 2.7.7.1, 2.7.7.18), no gene assigned.
- DUMP + H2O => Deoxyuridine + Phosphate in the cytosol. 5'-nucleotidase (dUMP) (EC 3.1.3.5, 3.1.3.89), encoded by ZS_bin_21_GM000330 or ZS_bin_21_GM000336 or ZS_bin_21_GM000797.
- DCMP + H2O => Deoxycytidine + Phosphate in the cytosol. 5'-nucleotidase (dCMP) (EC 3.1.3.5, 3.1.3.89), encoded by ZS_bin_21_GM000330 or ZS_bin_21_GM000336.
- Deoxycytidine + H2O + H+ => Deoxyuridine + Ammonium in the cytosol. Deoxycytidine deaminase (EC 3.5.4.5), encoded by ZS_bin_21_GM000667.
- CMP + H2O => Cytidine + Phosphate in the cytosol. 5'-nucleotidase (CMP) (EC 3.1.3.5, 3.1.3.91), encoded by ZS_bin_21_GM000023 or ZS_bin_21_GM000336.
- Cytidine + H2O + H+ => Ammonium + Uridine in the cytosol. Cytidine deaminase (EC 3.5.4.5), encoded by ZS_bin_21_GM000667.
- Cytidine + GTP => CMP + GDP + H+ in the cytosol. Cytidine kinase (GTP) (EC 2.7.1.213, 2.7.1.48), encoded by ZS_bin_21_GM000497.
- DTMP + H2O => Phosphate + Thymidine in the cytosol. 5'-nucleotidase (dTMP) (EC 3.1.3.35, 3.1.3.5, 3.1.3.89), encoded by ZS_bin_21_GM000330 or ZS_bin_21_GM000336 or ZS_bin_21_GM000797.
- DAMP + H2O => Deoxyadenosine + Phosphate in the cytosol. 5'-nucleotidase (dAMP) (EC 3.1.3.5, 3.1.3.89), encoded by ZS_bin_21_GM000330 or ZS_bin_21_GM000336.
- AMP + H2O => Adenosine + Phosphate in the cytosol. 5'-nucleotidase (AMP) (EC 3.1.3.5), encoded by ZS_bin_21_GM000023 or ZS_bin_21_GM000336.
- Adenosine + H2O + H+ => Inosine + Ammonium in the cytosol. Adenosine deaminase (EC 3.5.4.4), encoded by ZS_bin_21_GM001003.
- H2O + Inosine => Hypoxanthine + D-Ribose in the cytosol. Inosine hydrolase (EC 3.2.2.1, 3.2.2.2, 3.2.2.8), encoded by ZS_bin_21_GM000371.
- Adenosine + ATP => ADP + AMP + H+ in the cytosol. Adenosine kinase (EC 2.7.1.20, 2.7.1.74), encoded by ZS_bin_21_GM000761.
- DGMP + H2O => Deoxyguanosine + Phosphate in the cytosol. 5'-nucleotidase (dGMP) (EC 3.1.3.5, 3.1.3.89), encoded by ZS_bin_21_GM000330 or ZS_bin_21_GM000336.
- GTP + H2O => GDP + H+ + Phosphate in the cytosol. Nucleoside-triphosphatase (GTP) (EC 3.6.1.15, 3.6.1.5, 3.6.5.1, 3.6.5.2, 3.6.5.3, 3.6.5.4, 3.6.5.5, 3.6.5.6), encoded by ZS_bin_21_GM001073 or (ZS_bin_21_GM001039 and ZS_bin_21_GM001073).
- CTP + H2O => CDP + H+ + Phosphate in the cytosol. Nucleoside-triphosphatase (CTP) (EC 3.6.1.15, 3.6.1.5), encoded by ZS_bin_21_GM000570.
- GTP + Reduced thioredoxin => DGTP + H2O + Oxidized thioredoxin in the cytosol. Ribonucleoside triphosphate reductase  GTP (EC 1.17.4.2), no gene assigned.
- DGTP + H2O => Deoxyguanosine + Inorganic triphosphate in the cytosol. Nucleoside triphosphate tripolyhydrolase (EC 3.1.5.1), encoded by ZS_bin_21_GM000329.
- ATP + DUMP <=> ADP + DUDP in the cytosol. Uridylate kinase (dUMP) (EC 2.7.4.13, 2.7.4.4, 2.7.4.9), encoded by ZS_bin_21_GM000883.

Genes: ZS_bin_21_GM001003, ZS_bin_21_GM000761, ZS_bin_21_GM000277, ZS_bin_21_GM000274, ZS_bin_21_GM000278, ZS_bin_21_GM000667, ZS_bin_21_GM000497, ZS_bin_21_GM000468, ZS_bin_21_GM000156, ZS_bin_21_GM000508, ZS_bin_21_GM000591, ZS_bin_21_GM000933, ZS_bin_21_GM000406, ZS_bin_21_GM000447, ZS_bin_21_GM000371, ZS_bin_21_GM000330, ZS_bin_21_GM000336, ZS_bin_21_GM000797, ZS_bin_21_GM000023, ZS_bin_21_GM001073, ZS_bin_21_GM001039, ZS_bin_21_GM000570, ZS_bin_21_GM000329, ZS_bin_21_GM000717, ZS_bin_21_GM000221, ZS_bin_21_GM000883, ZS_bin_21_GM001085